Thiamine metabolism in Chlamydia trachomatis E/SW3
Subsystem of Path2Models BMID000000142535, a genome-scale metabolic model of Chlamydia trachomatis E/SW3. It holds 3 reactions and 5 genes.
The model assigns no subsystems; reactions are grouped by the KEGG pathway of their KEGG reaction, so a group may be only a fragment of its pathway. Arrows are two-way because the pipeline did not curate directions.

1. L-cysteine:[ThiI] sulfurtransferase (MNXR48815_i), EC 2.8.1.7
   L-cysteine zwitterion + [Enzyme]-cysteine <-> L-alanine zwitterion + [Enzyme]-S-sulfanylcysteine  (intracellular)
   Genes: ESW3_2601 or ESW3_6991 or ESW3_7331

2. 1-Deoxy-D-xylulose-5-phosphate pyruvate-lyase (carboxylating) (MNXR1819_i), EC 2.2.1.7
   H(+) + pyruvate + D-glyceraldehyde 3-phosphate <-> CO(2) + 1-deoxy-D-xylulose 5-phosphate(2-)  (intracellular)
   Genes: ESW3_3351 or MetaCyc_GJU4_350_MONOMER

3. 2-(2-carboxy-4-methylthiazol-5-yl)ethyl phosphate isomerase (MNXR19154_i), EC 5.3.99.10
   2-(2-carboxy-4-methylthiazol-5-yl)ethyl phosphate <-> (R,Z)- 2-(2-carboxy-4-methylthiazol-5(2H)-ylidene)ethyl phosphate  (intracellular)